Path2Models BMID000000142842: Porphyrin and chlorophyll metabolism
Organism: Thiocystis violascens (strain ATCC 17096 / DSM 198 / 6111)
65 reactions and 53 genes.
The model assigns no subsystems; reactions are grouped by the KEGG pathway of their KEGG reaction, so a group may be only a fragment of its pathway. Arrows are two-way because the pipeline did not curate directions.

- 2 H(+) + divinyl protochlorophyllide a <-> monovinyl protochlorophyllide a in the intracellular. R06271, encoded by Thivi_2399.
- reduced ferredoxin + 2 ATP + chlorophyllide a <-> oxidized ferredoxin + 2 ADP + 2 phosphate + monovinyl protochlorophyllide a in the intracellular. ATP-dependent ferredoxin:protochlorophyllide-a 7,8-oxidoreductase (EC 1.3.7.7), encoded by Thivi_2407 or Thivi_2409 or Thivi_2410.
- H(+) + NADPH + divinyl protochlorophyllide a <-> NADP(+) + monovinyl protochlorophyllide a in the intracellular. chlorophyllide-a:NADP+ oxidoreductase (EC 1.3.1.33, 1.3.1.75), encoded by Thivi_2399.
- H(+) + NADPH + monovinyl protochlorophyllide a <-> NADP(+) + chlorophyllide a in the intracellular. Chlorophyllide-a:NADP+ 7,8-oxidoreductase (EC 1.3.1.33), encoded by Thivi_2407 or Thivi_2409 or Thivi_2410.
- H(+) + diphosphate(3-) + chlorophyll a <-> H(+) + chlorophyllide a + Phytyl diphosphate in the intracellular. chlorophyllide-a:phytyl-diphosphate phytyltransferase (EC 2.5.1.62, 3.1.1.14), encoded by Thivi_2413.
- reduced ferredoxin + chlorophyllide a <-> 3-Vinylbacteriochlorophyllide a + oxidized ferredoxin in the intracellular. 3-vinylbacteriochlorophyllide-a:ferredoxin oxidoreductase, encoded by Thivi_2003 or Thivi_2010 or Thivi_2011.
- 3-Vinylbacteriochlorophyllide a + H2O <-> 3-Hydroxyethylbacteriochlorophyllide a in the intracellular. 3-hydroxyethylbacteriochlorophyllide-a hydro-lyase (3-vinylbacteriochlorophyllide-a-forming) (EC 4.2.1.-), encoded by Thivi_2411.
- reduced ferredoxin + 3-hydroxyethylchlorophyllide a <-> oxidized ferredoxin + 3-Hydroxyethylbacteriochlorophyllide a in the intracellular. 3-hydroxyethylbacteriochlorophyllide-a:ferredoxin oxidoreductase, encoded by Thivi_2003 or Thivi_2010 or Thivi_2011.
- 3-Hydroxyethylbacteriochlorophyllide a <-> Bacteriochlorophyllide a in the intracellular. R09055 (EC 1.-.-.-), encoded by Thivi_2012.
- 3 H(+) + H(+) + Geranylgeranyl diphosphate + 3 NADPH + Bacteriochlorophyllide a <-> diphosphate(3-) + bacteriochlorophyll a + 3 NADP(+) in the intracellular. R09058, encoded by Thivi_2413 or Thivi_2414.
- H(+) + NADPH + L-glutamyl-tRNA(Glu) <-> (S)-4-amino-5-oxopentanoic acid zwitterion + NADP(+) + tRNA(Glu) in the intracellular. L-glutamate-semialdehyde: NADP+ oxidoreductase(L-glutamyl-tRNA(Glu)-forming) (EC 1.2.1.70), encoded by Thivi_4174.
- 5-aminolevulinate <-> (S)-4-amino-5-oxopentanoic acid zwitterion in the intracellular. (S)-4-Amino-5-oxopentanoate 4,5-aminomutase (EC 5.4.3.8), encoded by Thivi_3076.
- H(+) + cobalt-precorrin-6A + NADPH <-> NADP(+) + cobalt-dihydro-precorrin 6 in the intracellular. R05812 (EC 1.3.1.54), encoded by Thivi_1680.
- H(+) + H(+) + precorrin-6A + NADPH <-> NADP(+) + precorrin-6B in the intracellular. precorrin-6Y:NADP+ oxidoreductase (EC 1.3.1.54), encoded by Thivi_1680.
- 3 H(+) + Bacteriochlorophyllide b + Geranylgeranyl diphosphate + 3 NADPH <-> diphosphate(3-) + 3 NADP(+) + Bacterio-chlorophyll b in the intracellular. R09057, encoded by Thivi_2413 or Thivi_2414.
- H2O + NADP(+) + 131-hydroxy-magnesium-protoporphyrin IX 13-monomethyl ester <-> H(+) + dioxygen + NADPH + magnesium-protoporphyrin IX 13-monomethyl ester in the intracellular. magnesium-protoporphyrin-IX 13-monomethyl ester,NADPH:oxygen oxidoreductase (hydroxylating) (EC 1.14.13.81), encoded by Thivi_1709 or Thivi_2401.
- H2O + an oxidized electron acceptor + magnesium-protoporphyrin IX 13-monomethyl ester <-> AH2 + 131-hydroxy-magnesium-protoporphyrin IX 13-monomethyl ester in the intracellular. R06268, encoded by Thivi_1709 or Thivi_2401.
- AH2 + divinyl protochlorophyllide a <-> an oxidized electron acceptor + 131-oxo-magnesium-protoporphyrin IX 13-monomethyl ester in the intracellular. R06270, encoded by Thivi_1709 or Thivi_2401.
- AH2 + 131-oxo-magnesium-protoporphyrin IX 13-monomethyl ester <-> an oxidized electron acceptor + 131-hydroxy-magnesium-protoporphyrin IX 13-monomethyl ester in the intracellular. R06269, encoded by Thivi_1709 or Thivi_2401.
- 2 H2O + NADP(+) + 131-oxo-magnesium-protoporphyrin IX 13-monomethyl ester <-> H(+) + dioxygen + NADPH + 131-hydroxy-magnesium-protoporphyrin IX 13-monomethyl ester in the intracellular. magnesium-protoporphyrin-IX 13-monomethyl ester,NADPH:oxygen oxidoreductase (hydroxylating) (EC 1.14.13.81), encoded by Thivi_1709 or Thivi_2401.
- 2 H(+) + dioxygen + coproporphyrinogen III(4-) <-> 2 CO(2) + 2 H2O + protoporphyrinogen(2-) in the intracellular. Coproporphyrinogen:oxygen oxidoreductase(decarboxylating) (EC 1.3.3.3), encoded by Thivi_3474 or Thivi_0626 or Thivi_2400 or Thivi_2847.
- 2 CO(2) + 2 5'-deoxyadenosine + protoporphyrinogen(2-) + 2 L-methionine zwitterion <-> 2 S-adenosyl-L-methionine + coproporphyrinogen III(4-) in the intracellular. coproporphyrinogen-III:S-adenosyl-L-methionine oxidoreductase(decarboxylating) (EC 1.3.99.22), encoded by Thivi_0626 or Thivi_2400 or Thivi_2847 or Thivi_3474.
- S-adenosyl-L-homocysteine + magnesium-protoporphyrin IX 13-monomethyl ester <-> S-adenosyl-L-methionine + Mg-protoporphyrin in the intracellular. S-adenosyl-L-methionine:magnesium-protoporphyrin-IX O-methyltransferase (EC 2.1.1.11), encoded by Thivi_2406.
- H(+) + 2 S-adenosyl-L-homocysteine + dihydrosirohydrochlorin <-> 2 S-adenosyl-L-methionine + uroporphyrinogen III(8-) in the intracellular. S-adenosyl-L-methionine:uroporphyrin-III C-methyltransferase (EC 2.1.1.107), encoded by Thivi_2162.
- H(+) + S-adenosyl-L-homocysteine + cobalt-factor III <-> S-adenosyl-L-methionine + cobalt-sirohydrochlorin in the intracellular. S-adenosyl-L-methionine:cobalt-factor-II C20-methyltransferase (EC 2.1.1.151), encoded by Thivi_1682.
- S-adenosyl-L-homocysteine + cobalt-precorrin 4 <-> S-adenosyl-L-methionine + cobalt-precorrin 3 in the intracellular. R05809 (EC 2.1.1.131), encoded by Thivi_1681.
- H(+) + S-adenosyl-L-homocysteine + cobalt-precorrin 5 <-> S-adenosyl-L-methionine + cobalt-precorrin 4 in the intracellular. cobalt-precorrin-4 methyltransferase (EC 2.1.1.133), encoded by Thivi_1677.
- H(+) + precorrin-3A(7-) + S-adenosyl-L-homocysteine <-> S-adenosyl-L-methionine + dihydrosirohydrochlorin in the intracellular. S-adenosyl-L-methionine:precorrin-4 C20-methyltransferase (EC 2.1.1.130), encoded by Thivi_1682.
- 2 H(+) + precorrin-4(8-) + S-adenosyl-L-homocysteine <-> precorrin-3B(7-) + S-adenosyl-L-methionine in the intracellular. S-adenosyl-L-methionine:precorrin-3B C17-methyltransferase (EC 2.1.1.131), encoded by Thivi_1681.
- H(+) + precorrin-5(8-) + S-adenosyl-L-homocysteine <-> precorrin-4(8-) + S-adenosyl-L-methionine in the intracellular. S-adenosyl-L-methionine:precorrin-4 C11 methyltransferase (EC 2.1.1.133), encoded by Thivi_1677.
- 2 H(+) + precorrin-6A + S-adenosyl-L-homocysteine + acetate <-> precorrin-5(8-) + S-adenosyl-L-methionine + H2O in the intracellular. R05219 (EC 2.1.1.152), encoded by Thivi_1710.
- 2 H(+) + CO(2) + precorrin-8X(7-) + 2 S-adenosyl-L-homocysteine <-> 2 S-adenosyl-L-methionine + precorrin-6B in the intracellular. S-Adenosyl-L-methionine:1-precorrin-6Y C5,15-methyltransferase (C-12-decarboxylating) (EC 2.1.1.132), encoded by Thivi_1684.
- S-adenosyl-L-homocysteine + Bacteriochlorophyllide d <-> 3-Vinylbacteriochlorophyllide d + S-adenosyl-L-methionine + H2O in the intracellular. R09062, encoded by Thivi_2411.
- H(+) + NADH(2-) + sirohydrochlorin <-> NAD(+) + dihydrosirohydrochlorin in the intracellular. S-Adenosyl-L-methionine:uroporphyrin-III C-methyltransferase (EC 1.3.1.76, 2.1.1.107), encoded by Thivi_2162.
- 4 H(+) + uroporphyrinogen III(8-) <-> 4 CO(2) + coproporphyrinogen III(4-) in the intracellular. Uroporphyrinogen-III carboxy-lyase (EC 4.1.1.37), encoded by Thivi_2894.
- 4 H(+) + uroporphyrinogen I <-> 4 CO(2) + coproporphyrinogen I in the intracellular. Uroporphyrinogen I carboxy-lyase (EC 4.1.1.37), encoded by Thivi_2894.
- H2O + uroporphyrinogen III(8-) <-> preuroporphyrinogen(8-) in the intracellular. Hydroxymethylbilane hydro-lyase(cyclizing) (EC 4.2.1.75), encoded by Thivi_3883.
- H2O + 4 porphobilinogen(1-) <-> 4 NH4(+) + preuroporphyrinogen(8-) in the intracellular. porphobilinogen:(4-[2-carboxyethyl]-3-[carboxymethyl]pyrrol-2-yl)methyltransferase (hydrolysing) (EC 2.5.1.61, 4.2.1.24, 4.3.1.8), encoded by Thivi_3884.
- H2O + ATP + Mg(2+) + Protoporphyrin <-> 3 H(+) + ADP + phosphate + Mg-protoporphyrin in the intracellular. Magnesium-protoporphyrin IX chelatase (EC 6.6.1.1), encoded by Thivi_1845 or Thivi_1846 or Thivi_2408.
- 4 H(+) + 4 Fe(2+) + dioxygen <-> 4 Fe(3+) + 2 H2O in the intracellular. Fe(II):oxygen oxidoreductase (EC 1.16.3.1), encoded by Thivi_1803.
- 2 H2O + NADP(+) + divinyl protochlorophyllide a <-> H(+) + dioxygen + NADPH + 131-oxo-magnesium-protoporphyrin IX 13-monomethyl ester in the intracellular. magnesium-protoporphyrin-IX 13-monomethyl ester,NADPH:oxygen oxidoreductase (hydroxylating) (EC 1.14.13.81), encoded by Thivi_1709 or Thivi_2401.
- ATP + L-glutamate + tRNA(Glu) <-> diphosphate(3-) + AMP + L-glutamyl-tRNA(Glu) in the intracellular. L-glutamate:tRNA(Glu) ligase (AMP-forming) (EC 6.1.1.17, 6.1.1.24), encoded by Thivi_3840.
- H(+) + GTP + adenosylcobinamide phosphate(1-) <-> diphosphate(3-) + adenosylcobinamide-GDP in the intracellular. R05222 (EC 2.7.7.62), encoded by Thivi_1703.
- H(+) + GMP(3-) + adenosylcobalamin <-> adenosylcobinamide-GDP + alpha-ribazole in the intracellular. R05223 (EC 2.7.8.26), encoded by Thivi_0718.
- alpha-ribazole + phosphate <-> alpha-ribazole 5'-phosphate(2-) + H2O in the intracellular. R04594 (EC 3.1.3.73), encoded by Thivi_1671.
- H(+) + alpha-ribazole 5'-phosphate(2-) + nicotinate <-> 5,6-dimethylbenzimidazole + nicotinate beta-D-ribonucleotide in the intracellular. Nicotinate-nucleotide:dimethylbenzimidazole phospho-D-ribosyltransferase (EC 2.4.2.21), encoded by Thivi_0717 or Thivi_1672.
- H(+) + chlorophyll b + diphosphate(3-) <-> H(+) + Phytyl diphosphate + chlorophyllide b in the intracellular. chlorophyllide-b:phytyl-diphosphate phytyltransferase (EC 2.5.1.-, 2.5.1.62), encoded by Thivi_2413.
- H(+) + phytol + chlorophyllide b <-> chlorophyll b + H2O in the intracellular. chlorophyll chlorophyllidohydrolase (EC 3.1.1.14), encoded by Thivi_2413.
- H2O + chlorophyllide a <-> 3-hydroxyethylchlorophyllide a in the intracellular. 3-hydroxyethylchlorophyllide-a hydro-lyase (chlorophyllide-a-forming) (EC 4.2.1.-), encoded by Thivi_2411.
- H2O + chlorophyll a <-> H(+) + phytol + chlorophyllide a in the intracellular. chlorophyll chlorophyllidohydrolase (EC 3.1.1.14), encoded by Thivi_2413.
- 2 H(+) + heme b <-> Fe(2+) + Protoporphyrin in the intracellular. protoheme ferro-lyase (protoporphyrin-forming) (EC 4.99.1.1), encoded by Thivi_1624.
- H(+) + 2 H(+) + siroheme <-> Fe(2+) + sirohydrochlorin in the intracellular. S-Adenosyl-L-methionine:uroporphyrin-III C-methyltransferase (EC 4.99.1.4), encoded by Thivi_2162.
- H(+) + 2 H2O + porphobilinogen(1-) <-> 2 5-aminolevulinate in the intracellular. 5-aminolevulinate hydro-lyase (adding 5-aminolevulinate and cyclizing; porphobilinogen-forming) (EC 4.2.1.24), encoded by Thivi_3089.
- H(+) + precorrin-8X(7-) <-> hydrogenobyrinate in the intracellular. Precorrin 8X 11,12-methylmutase (EC 5.4.1.2), encoded by Thivi_1683.
- 2 H2O + 2 ATP + 2 L-glutamine zwitterion + hydrogenobyrinate <-> 2 H(+) + 2 ADP + 2 L-glutamate + 2 phosphate + hydrogenobyrinate a,c-diamide in the intracellular. R05224 (EC 6.3.5.9), encoded by Thivi_0556 or Thivi_1697.
- 2 H(+) + 2 ADP + 2 L-glutamate + 2 phosphate + cob(II)yrinic acid a,c diamide(4-) <-> cob(II)yrinate(6-) + 2 H2O + 2 ATP + 2 L-glutamine zwitterion in the intracellular. cobyrinate:L-glutamine amido-ligase (ADP-forming) (EC 6.3.5.11), encoded by Thivi_0556 or Thivi_1697.
- cob(II)yrinate(6-) <-> cobalt-precorrin-8X in the intracellular. R05814 (EC 5.4.1.2), encoded by Thivi_1683.
- 4 H(+) + 4 ADP + adenosylcobyrate + 4 L-glutamate + 4 phosphate <-> adenosylcob(III)yrinate a,c-diamide + 4 H2O + 4 ATP + 4 L-glutamine zwitterion in the intracellular. R05225 (EC 6.3.5.10), encoded by Thivi_1708.
- H2O + ATP + Co(2+) + hydrogenobyrinate a,c-diamide <-> 3 H(+) + ADP + phosphate + cob(II)yrinic acid a,c diamide(4-) in the intracellular. hydrogenobyrinic-acid-a,c-diamide:cobalt cobalt-ligase (ADP-forming) (EC 6.6.1.2), encoded by Thivi_0576 or Thivi_1487 or Thivi_1610.
- H(+) + acetaldehyde + Cobalt-precorrin 5B <-> 2 H(+) + H2O + cobalt-precorrin 5 in the intracellular. cobalt-precorrin 5A acylhydrolase (EC 3.7.1.12), encoded by Thivi_1681 or Thivi_1698.
- H(+) + ADP + adenosylcobinamide phosphate(1-) <-> ATP + adenosylcobinamide in the intracellular. R05221 (EC 2.7.1.156), encoded by Thivi_1703.
- H(+) + GTP + adenosylcobinamide <-> H(+) + GDP(2-) + adenosylcobinamide phosphate(1-) in the intracellular. R06558 (EC 2.7.1.156), encoded by Thivi_1703.
- H(+) + ADP + adenosylcobinamide phosphate(1-) + phosphate <-> (R)-1-ammoniopropan-2-yl phosphate(1-) + ATP + adenosylcobyrate in the intracellular. adenosylcobyric acid:(R)-1-aminopropan-2-yl phosphate ligase (EC 6.3.1.10), encoded by Thivi_1015 or Thivi_1675 or Thivi_3210.
- H(+) + adenosylcobinamide + ADP + phosphate <-> (2R)-2-hydroxypropylammonium + ATP + adenosylcobyrate in the intracellular. adenosylcobyric acid:(R)-1-aminopropan-2-ol ligase (ADP-forming) (EC 6.3.1.10), encoded by Thivi_1015 or Thivi_1675 or Thivi_3210.
- H2O + adenosylcobinamide <-> (2R)-2-hydroxypropylammonium + adenosylcobyrate in the intracellular. adenosylcobinamide amidohydrolase (EC 3.5.1.90), encoded by Thivi_1015 or Thivi_1675 or Thivi_3210.